Nitrogen cycle - Deinococcus puniceus
KEGG pathway dpu01310
Organism: Deinococcus puniceus (Prokaryotes > Bacteria > Deinococcota > Deinococcus)
The steps and any description are KEGG's general ones. This genome's genes are matched to them by orthology.
Class: Pathway map

This map is essentially the same as map00910 Nitrogen metabolism, but an emphasis here is how chemical compounds are transformed as a biogeochemical cycle and how different microorganisms are involved in specific transformation processes represented by KEGG module M numbers. They include: nitrogen fixation of converting atmospheric nitrogen to ammonia by diazotrophs, such as Rhizobium and Klebsiella, nitrification or oxidation of ammonia to nitrite and nitrate by denitrifying bacteria, such as Nitrosospira, denitrification or reduction of nitrate ultimately to molecular nitrogen by denitrifying bacteria, such as Pseudomonas, dissimilatory nitrate reduction from nitrate to ammonia by many bacteria including Enterobacteria, and annamox or anaerobic ammonium oxidation for conversion of nitrite and ammonium ion directly to molecular nitrogen by certain Planctomycetota. In the nitrogen cycle, eukaryotes are involved only in the energy-consuming assimilatory nitrate reduction. More details of organism groups responsible for each transformation step can be viewed from Taxonomy mapping.

Assimilatory nitrate reduction, nitrate => ammonia (module M00531, partly present)
1) Nitrate => Nitrite. Nitrite + Acceptor + H2O <=> Nitrate + Reduced acceptor (R00798, EC 1.7.99.-). Catalysed by assimilatory nitrate reductase catalytic subunit: SU48_04260.
2) Nitrite => Ammonia. Ammonia + 3 NAD+ + 2 H2O <=> Nitrite + 3 NADH + 3 H+ (R00787, EC 1.7.1.15). Catalysed by nitrite reductase (NADH) large subunit: SU48_04255; nitrite reductase (NADH) small subunit: SU48_04250.
